Model Exported from COBRA Toolbox (segrelab/Prochlorococcus_Model): Amino sugar and nucleotide sugar metabolism
Organism: Prochlorococcus marinus subsp. pastoris str. CCMP1986
9 reactions and 8 genes.

- D-Glucosamine 6-phosphate → alpha-D-Glucosamine 1-phosphate in the cytoplasm. D-Glucosamine 1-phosphate 1,6-phosphomutase, encoded by COBRAProtein97.
- alpha-D-Glucosamine 1-phosphate + Acetyl_CoA → CoA + N-Acetyl-alpha-D-glucosamine 1-phosphate in the cytoplasm. Acetyl-CoA:D-glucosamine-1-phosphate N-acetyltransferase, encoded by COBRAProtein241.
- UTP + N-Acetyl-alpha-D-glucosamine 1-phosphate → Diphosphate + UDP-N-acetyl-alpha-D-glucosamine in the cytoplasm. UTP:N-acetyl-alpha-D-glucosamine-1-phosphate uridylyltransferase, encoded by COBRAProtein241.
- UDP-N-acetyl-alpha-D-glucosamine + Phosphoenolpyruvate → Orthophosphate + UDP-N-acetyl-3-(1-carboxyvinyl)-D-glucosamine in the cytoplasm. Phosphoenolpyruvate:UDP-N-acetyl-D-glucosamine 1-carboxyvinyl-transferase, encoded by COBRAProtein437.
- NADPH + H+ + UDP-N-acetyl-3-(1-carboxyvinyl)-D-glucosamine → NADP+ + UDP-N-acetylmuramate in the cytoplasm. UDP-N-acetylmuramate:NADP+ oxidoreductase, encoded by COBRAProtein5.
- CDP-glucose → H2O + CDP-4-dehydro-6-deoxy-D-glucose in the cytoplasm. CDPglucose 4,6-hydro-lyase, encoded by COBRAProtein412.
- NADH + H+ + CDP-4-dehydro-6-deoxy-D-glucose → H2O + NAD+ + CDP-4-dehydro-3_6-dideoxy-D-glucose in the cytoplasm. CDP-4-dehydro-3,6-dideoxy-D-glucose:NAD+ 3-oxydoreductase, encoded by COBRAProtein414.
- NADPH + H+ + CDP-4-dehydro-3_6-dideoxy-D-glucose → NADP+ + CDP-3_6-dideoxy-D-glucose in the cytoplasm. CDP-alpha-D-paratose:NADP+ 4-oxidoreductase, encoded by COBRAProtein418.
- CDP-3_6-dideoxy-D-glucose ⇌ CDP-3_6-dideoxy-D-mannose in the cytoplasm. CDP-3,6-dideoxy-D-glucose 2-epimerase, encoded by COBRAProtein411.